One subsystem of Lactobacillus paracasei strain B2 (Tjmoutinho/Lactobacillus), a genome-scale metabolic model of Lacticaseibacillus paracasei: 7 reactions and 10 genes.
The model file names no subsystems; reactions are grouped by the subsystem or pathway that their identifiers have in BiGG, VMH, KEGG or MetaCyc, so a group may be only a fragment of its pathway.

- NAD + Glycine + Tetrahydrofolate <=> NADH + CO2 + NH3 + 5-10-Methylenetetrahydrofolate in the cytosol. glycine synthase (EC 1.4.4.2, 1.8.1.4, 2.1.2.10), encoded by 1597_._135_._peg_._151.
- 4-Hydroxy-2-oxoglutarate <=> Pyruvate + Glyoxalate in the cytosol. 4-hydroxy-2-oxoglutarate glyoxylate-lyase (pyruvate-forming) (EC 4.1.3.16, 4.1.3.42), encoded by ((1597_._135_._peg_._1413 or 1597_._135_._peg_._2116 or 1597_._135_._peg_._2117 or 1597_._135_._peg_._548) and (1597_._135_._peg_._1413 or 1597_._135_._peg_._548)) or (1597_._135_._peg_._1413 or 1597_._135_._peg_._548).
- NADP + Glycolate <=> NADPH + Glyoxalate + H+ in the cytosol. Glycolate:NADP+ oxidoreductase (EC 1.1.1.26, 1.1.1.79), encoded by 1597_._135_._peg_._2990 and 1597_._135_._peg_._2990.
- NAD + Glycolate <=> NADH + Glyoxalate + H+ in the cytosol. Glycolate:NAD+ oxidoreductase (EC 1.1.1.26, 1.1.1.29, 1.1.99.14), encoded by (1597_._135_._peg_._2990 and 1597_._135_._peg_._2990) or 1597_._135_._peg_._2990.
- H2O + 2-Phosphoglycolate => Phosphate + Glycolate in the cytosol. 2-Phosphoglycolate phosphohydrolase (EC 3.1.3.18), encoded by 1597_._135_._peg_._2081.
- H+ + Hydroxypyruvate <=> CO2 + Glycolaldehyde in the cytosol. hydroxypyruvate carboxy-lyase (glycolaldehyde-forming) (EC 4.1.1.40), encoded by 1597_._135_._peg_._2621 or 1597_._135_._peg_._2622.
- H2O + NAD + Glycolaldehyde => NADH + 2 H+ + Glycolate in the cytosol. glycolaldehyde:NAD+ oxidoreductase (EC 1.2.1.21), encoded by 1597_._135_._peg_._1782.

Subsystem: Glyoxylate and dicarboxylate metabolism